Fatty acid biosynthesis in Streptococcus agalactiae GB00933
Subsystem of AGORA2 Streptococcus agalactiae GB00933, a genome-scale metabolic model of Streptococcus agalactiae GB00933, version 2.01. It holds 3 reactions and 1 gene.

1. 3-Hydroxy-OPC4-CoA :NAD+ Oxidoreductase (HOPC4OR)
   3-Hydroxy-OPC4-CoA + NAD+ <=> 3-Oxo-OPC4-CoA + H+ + NADH  (cytosol)
   Genes: SAG0364_RS117895

2. 3-Hydroxy-OPC6-CoA:NAD+ Oxidoreductase (HOPC6OR)
   3-Hydroxy-OPC6-CoA + NAD+ <=> 3-Oxo-OPC6-CoA + H+ + NADH  (cytosol)
   Genes: SAG0364_RS117895

3. 3-Hydroxy-OPC8-CoA:NAD+ Oxidoreductase (HOPC8OR)
   3-Hydroxy-OPC8-CoA + NAD+ <=> 3-Oxo-OPC8-CoA + H+ + NADH  (cytosol)
   Genes: SAG0364_RS117895